A KEGG organism pathway
Organism: Bacillus velezensis UCMB5113 (Prokaryotes > Bacteria > Bacilli > Bacillus)
Derived from the reference map by orthology, which does not show that the pathway is active here.

Reactions:
  3-Hydroxy-3-(4-methylpent-3-en-1-yl)glutaryl-CoA => 7-Methyl-3-oxo-6-octenoyl-CoA. 3-Hydroxy-3-(4-methylpent-3-en-1-yl)glutaryl-CoA <=> 7-Methyl-3-oxo-6-octenoyl-CoA + Acetate (R08090, EC 4.1.3.4). Catalysed by hydroxymethylglutaryl-CoA lyase: yngG (BASU_1790).
  7-Methyl-3-oxo-6-octenoyl-CoA => 5-Methylhex-4-enoyl-CoA. 7-Methyl-3-oxo-6-octenoyl-CoA + CoA <=> 5-Methylhex-4-enoyl-CoA + Acetyl-CoA (R08091, EC 2.3.1.16). Catalysed by acetyl-CoA acyltransferase: fadA (BASU_2912).
  5-Methyl-3-oxo-4-hexenoyl-CoA => 3-Methylcrotonyl-CoA. 5-Methyl-3-oxo-4-hexenoyl-CoA + CoA <=> 3-Methylcrotonyl-CoA + Acetyl-CoA (R08095, EC 2.3.1.16). Catalysed by acetyl-CoA acyltransferase: fadA.

Name of this pathway: Pinene, camphor and geraniol degradation - Bacillus velezensis UCMB5113
KEGG pathway bamn00907
Class: Metabolism > Metabolism of terpenoids and polyketides
